SRR9206426.asm1 (Gibbons-Lab/2021_microbiome_course_data): Inositol phosphate metabolism
Organism: an organism or community that the file does not name
3 reactions and 3 genes.
The model file names no subsystems; reactions are grouped by the subsystem or pathway that their identifiers have in BiGG, VMH, KEGG or MetaCyc, so a group may be only a fragment of its pathway.

1. Myo Inositol 1 phosphate synthase, EC 5.5.1.4
   D-Glucose 6-phosphate => 1D-myo-Inositol 1-phosphate  (cytosol)
   Genes: k141_10_7 or k141_4_140

2. 1D-myo-inositol-3-phosphate lyase (isomerizing), EC 5.5.1.4
   D-Glucose 6-phosphate <=> 1D-myo-Inositol 3-phosphate  (cytosol)
   Genes: k141_4_140

3. 1D-myo-Inositol 3-phosphate phosphohydrolase, EC 3.1.3.25
   H2O + 1D-myo-Inositol 3-phosphate => Myo-Inositol + Phosphate  (cytosol)
   Genes: k141_43_217